ecoli_rdeFBA (HannesBaukmann/pyrrrateFBA): Reactions with no subsystem (part 2 of 2)
Organism: an organism or community that the file does not name
176 reactions and 135 genes.

114. T_PFKB
   309 amino acid + 927 ATP -> Phosphofructokinase B + 309 AMP + 309 Pyrophosphate + 618 ADP + 618 Phosphate (inorganic)  (cytosol)
   Genes: rplA, rplB, rplC, rplD, rplE, rplF, rplI, rplJ, rplK, rplL, rplM, rplN, rplO, rplP, rplQ, rplR, rplS, rplT, rplU, rplV, rplW, rplX, rplY, rpmA, rpmB, rpmC, rpmD, rpmE, rpmF, rpmG, rpmH, rpmI, rpmJ, rpsA, rpsB, rpsC, rpsD, rpsE, rpsF, rpsG, rpsH, rpsI, rpsJ, rpsK, rpsL, rpsM, rpsN, rpsO, rpsP, rpsQ, rpsR, rpsS, rpsT, rpsU_R

115. T_PFLA
   1006 amino acid + 3018 ATP -> Pyruvate formate lyase 1 + 1006 AMP + 1006 Pyrophosphate + 2012 ADP + 2012 Phosphate (inorganic)  (cytosol)
   Genes: rplA, rplB, rplC, rplD, rplE, rplF, rplI, rplJ, rplK, rplL, rplM, rplN, rplO, rplP, rplQ, rplR, rplS, rplT, rplU, rplV, rplW, rplX, rplY, rpmA, rpmB, rpmC, rpmD, rpmE, rpmF, rpmG, rpmH, rpmI, rpmJ, rpsA, rpsB, rpsC, rpsD, rpsE, rpsF, rpsG, rpsH, rpsI, rpsJ, rpsK, rpsL, rpsM, rpsN, rpsO, rpsP, rpsQ, rpsR, rpsS, rpsT, rpsU_R

116. T_PFLC
   1057 amino acid + 3171 ATP -> Pyruvate formate lyase 2 + 1057 AMP + 1057 Pyrophosphate + 2114 ADP + 2114 Phosphate (inorganic)  (cytosol)
   Genes: rplA, rplB, rplC, rplD, rplE, rplF, rplI, rplJ, rplK, rplL, rplM, rplN, rplO, rplP, rplQ, rplR, rplS, rplT, rplU, rplV, rplW, rplX, rplY, rpmA, rpmB, rpmC, rpmD, rpmE, rpmF, rpmG, rpmH, rpmI, rpmJ, rpsA, rpsB, rpsC, rpsD, rpsE, rpsF, rpsG, rpsH, rpsI, rpsJ, rpsK, rpsL, rpsM, rpsN, rpsO, rpsP, rpsQ, rpsR, rpsS, rpsT, rpsU_R

117. T_PGIR
   549 amino acid + 1647 ATP -> Phosphoglucose isomerase + 549 AMP + 549 Pyrophosphate + 1098 ADP + 1098 Phosphate (inorganic)  (cytosol)
   Genes: rplA, rplB, rplC, rplD, rplE, rplF, rplI, rplJ, rplK, rplL, rplM, rplN, rplO, rplP, rplQ, rplR, rplS, rplT, rplU, rplV, rplW, rplX, rplY, rpmA, rpmB, rpmC, rpmD, rpmE, rpmF, rpmG, rpmH, rpmI, rpmJ, rpsA, rpsB, rpsC, rpsD, rpsE, rpsF, rpsG, rpsH, rpsI, rpsJ, rpsK, rpsL, rpsM, rpsN, rpsO, rpsP, rpsQ, rpsR, rpsS, rpsT, rpsU_R

118. T_PGKR
   387 amino acid + 1161 ATP -> Phosphoglycerate kinase + 387 AMP + 387 Pyrophosphate + 774 ADP + 774 Phosphate (inorganic)  (cytosol)
   Genes: rplA, rplB, rplC, rplD, rplE, rplF, rplI, rplJ, rplK, rplL, rplM, rplN, rplO, rplP, rplQ, rplR, rplS, rplT, rplU, rplV, rplW, rplX, rplY, rpmA, rpmB, rpmC, rpmD, rpmE, rpmF, rpmG, rpmH, rpmI, rpmJ, rpsA, rpsB, rpsC, rpsD, rpsE, rpsF, rpsG, rpsH, rpsI, rpsJ, rpsK, rpsL, rpsM, rpsN, rpsO, rpsP, rpsQ, rpsR, rpsS, rpsT, rpsU_R

119. T_PGL
   331 amino acid + 993 ATP -> 6-Phosphogluconolactonase + 331 AMP + 331 Pyrophosphate + 662 ADP + 662 Phosphate (inorganic)  (cytosol)
   Genes: rplA, rplB, rplC, rplD, rplE, rplF, rplI, rplJ, rplK, rplL, rplM, rplN, rplO, rplP, rplQ, rplR, rplS, rplT, rplU, rplV, rplW, rplX, rplY, rpmA, rpmB, rpmC, rpmD, rpmE, rpmF, rpmG, rpmH, rpmI, rpmJ, rpsA, rpsB, rpsC, rpsD, rpsE, rpsF, rpsG, rpsH, rpsI, rpsJ, rpsK, rpsL, rpsM, rpsN, rpsO, rpsP, rpsQ, rpsR, rpsS, rpsT, rpsU_R

120. T_PGMR
   546 amino acid + 1638 ATP -> Phosphoglucomutase + 546 AMP + 546 Pyrophosphate + 1092 ADP + 1092 Phosphate (inorganic)  (cytosol)
   Genes: rplA, rplB, rplC, rplD, rplE, rplF, rplI, rplJ, rplK, rplL, rplM, rplN, rplO, rplP, rplQ, rplR, rplS, rplT, rplU, rplV, rplW, rplX, rplY, rpmA, rpmB, rpmC, rpmD, rpmE, rpmF, rpmG, rpmH, rpmI, rpmJ, rpsA, rpsB, rpsC, rpsD, rpsE, rpsF, rpsG, rpsH, rpsI, rpsJ, rpsK, rpsL, rpsM, rpsN, rpsO, rpsP, rpsQ, rpsR, rpsS, rpsT, rpsU_R

121. T_PNTA1
   972 amino acid + 2916 ATP -> Pyridine nucleotide transhydrogenase + 972 AMP + 972 Pyrophosphate + 1944 ADP + 1944 Phosphate (inorganic)  (cytosol)
   Genes: rplA, rplB, rplC, rplD, rplE, rplF, rplI, rplJ, rplK, rplL, rplM, rplN, rplO, rplP, rplQ, rplR, rplS, rplT, rplU, rplV, rplW, rplX, rplY, rpmA, rpmB, rpmC, rpmD, rpmE, rpmF, rpmG, rpmH, rpmI, rpmJ, rpsA, rpsB, rpsC, rpsD, rpsE, rpsF, rpsG, rpsH, rpsI, rpsJ, rpsK, rpsL, rpsM, rpsN, rpsO, rpsP, rpsQ, rpsR, rpsS, rpsT, rpsU_R

122. T_PNTA2
   972 amino acid + 2916 ATP -> Pyridine nucleotide transhydrogenase + 972 AMP + 972 Pyrophosphate + 1944 ADP + 1944 Phosphate (inorganic)  (cytosol)
   Genes: rplA, rplB, rplC, rplD, rplE, rplF, rplI, rplJ, rplK, rplL, rplM, rplN, rplO, rplP, rplQ, rplR, rplS, rplT, rplU, rplV, rplW, rplX, rplY, rpmA, rpmB, rpmC, rpmD, rpmE, rpmF, rpmG, rpmH, rpmI, rpmJ, rpsA, rpsB, rpsC, rpsD, rpsE, rpsF, rpsG, rpsH, rpsI, rpsJ, rpsK, rpsL, rpsM, rpsN, rpsO, rpsP, rpsQ, rpsR, rpsS, rpsT, rpsU_R

123. T_PPA
   176 amino acid + 528 ATP -> Inorganic pyrophosphatase + 176 AMP + 176 Pyrophosphate + 352 ADP + 352 Phosphate (inorganic)  (cytosol)
   Genes: rplA, rplB, rplC, rplD, rplE, rplF, rplI, rplJ, rplK, rplL, rplM, rplN, rplO, rplP, rplQ, rplR, rplS, rplT, rplU, rplV, rplW, rplX, rplY, rpmA, rpmB, rpmC, rpmD, rpmE, rpmF, rpmG, rpmH, rpmI, rpmJ, rpsA, rpsB, rpsC, rpsD, rpsE, rpsF, rpsG, rpsH, rpsI, rpsJ, rpsK, rpsL, rpsM, rpsN, rpsO, rpsP, rpsQ, rpsR, rpsS, rpsT, rpsU_R

124. T_PPC
   883 amino acid + 2649 ATP -> Phosphoenolpyruvate carboxylase + 883 AMP + 883 Pyrophosphate + 1766 ADP + 1766 Phosphate (inorganic)  (cytosol)
   Genes: rplA, rplB, rplC, rplD, rplE, rplF, rplI, rplJ, rplK, rplL, rplM, rplN, rplO, rplP, rplQ, rplR, rplS, rplT, rplU, rplV, rplW, rplX, rplY, rpmA, rpmB, rpmC, rpmD, rpmE, rpmF, rpmG, rpmH, rpmI, rpmJ, rpsA, rpsB, rpsC, rpsD, rpsE, rpsF, rpsG, rpsH, rpsI, rpsJ, rpsK, rpsL, rpsM, rpsN, rpsO, rpsP, rpsQ, rpsR, rpsS, rpsT, rpsU_R

125. T_PPSA
   792 amino acid + 2376 ATP -> Phosphoenolpyruvate synthase + 792 AMP + 792 Pyrophosphate + 1584 ADP + 1584 Phosphate (inorganic)  (cytosol)
   Genes: rplA, rplB, rplC, rplD, rplE, rplF, rplI, rplJ, rplK, rplL, rplM, rplN, rplO, rplP, rplQ, rplR, rplS, rplT, rplU, rplV, rplW, rplX, rplY, rpmA, rpmB, rpmC, rpmD, rpmE, rpmF, rpmG, rpmH, rpmI, rpmJ, rpsA, rpsB, rpsC, rpsD, rpsE, rpsF, rpsG, rpsH, rpsI, rpsJ, rpsK, rpsL, rpsM, rpsN, rpsO, rpsP, rpsQ, rpsR, rpsS, rpsT, rpsU_R

126. T_PTAR
   714 amino acid + 2142 ATP -> Phosphotransacetylase + 714 AMP + 714 Pyrophosphate + 1428 ADP + 1428 Phosphate (inorganic)  (cytosol)
   Genes: rplA, rplB, rplC, rplD, rplE, rplF, rplI, rplJ, rplK, rplL, rplM, rplN, rplO, rplP, rplQ, rplR, rplS, rplT, rplU, rplV, rplW, rplX, rplY, rpmA, rpmB, rpmC, rpmD, rpmE, rpmF, rpmG, rpmH, rpmI, rpmJ, rpsA, rpsB, rpsC, rpsD, rpsE, rpsF, rpsG, rpsH, rpsI, rpsJ, rpsK, rpsL, rpsM, rpsN, rpsO, rpsP, rpsQ, rpsR, rpsS, rpsT, rpsU_R

127. T_PYKA
   480 amino acid + 1440 ATP -> Pyruvate Kinase II + 480 AMP + 480 Pyrophosphate + 960 ADP + 960 Phosphate (inorganic)  (cytosol)
   Genes: rplA, rplB, rplC, rplD, rplE, rplF, rplI, rplJ, rplK, rplL, rplM, rplN, rplO, rplP, rplQ, rplR, rplS, rplT, rplU, rplV, rplW, rplX, rplY, rpmA, rpmB, rpmC, rpmD, rpmE, rpmF, rpmG, rpmH, rpmI, rpmJ, rpsA, rpsB, rpsC, rpsD, rpsE, rpsF, rpsG, rpsH, rpsI, rpsJ, rpsK, rpsL, rpsM, rpsN, rpsO, rpsP, rpsQ, rpsR, rpsS, rpsT, rpsU_R

128. T_PYKF
   470 amino acid + 1410 ATP -> Pyruvate Kinase I + 470 AMP + 470 Pyrophosphate + 940 ADP + 940 Phosphate (inorganic)  (cytosol)
   Genes: rplA, rplB, rplC, rplD, rplE, rplF, rplI, rplJ, rplK, rplL, rplM, rplN, rplO, rplP, rplQ, rplR, rplS, rplT, rplU, rplV, rplW, rplX, rplY, rpmA, rpmB, rpmC, rpmD, rpmE, rpmF, rpmG, rpmH, rpmI, rpmJ, rpsA, rpsB, rpsC, rpsD, rpsE, rpsF, rpsG, rpsH, rpsI, rpsJ, rpsK, rpsL, rpsM, rpsN, rpsO, rpsP, rpsQ, rpsR, rpsS, rpsT, rpsU_R

129. T_RBSK
   309 amino acid + 927 ATP -> Ribokinase + 309 AMP + 309 Pyrophosphate + 618 ADP + 618 Phosphate (inorganic)  (cytosol)
   Genes: rplA, rplB, rplC, rplD, rplE, rplF, rplI, rplJ, rplK, rplL, rplM, rplN, rplO, rplP, rplQ, rplR, rplS, rplT, rplU, rplV, rplW, rplX, rplY, rpmA, rpmB, rpmC, rpmD, rpmE, rpmF, rpmG, rpmH, rpmI, rpmJ, rpsA, rpsB, rpsC, rpsD, rpsE, rpsF, rpsG, rpsH, rpsI, rpsJ, rpsK, rpsL, rpsM, rpsN, rpsO, rpsP, rpsQ, rpsR, rpsS, rpsT, rpsU_R

130. T_RPER
   225 amino acid + 675 ATP -> Ribulose phosphate 3-epimerase + 225 AMP + 225 Pyrophosphate + 450 ADP + 450 Phosphate (inorganic)  (cytosol)
   Genes: rplA, rplB, rplC, rplD, rplE, rplF, rplI, rplJ, rplK, rplL, rplM, rplN, rplO, rplP, rplQ, rplR, rplS, rplT, rplU, rplV, rplW, rplX, rplY, rpmA, rpmB, rpmC, rpmD, rpmE, rpmF, rpmG, rpmH, rpmI, rpmJ, rpsA, rpsB, rpsC, rpsD, rpsE, rpsF, rpsG, rpsH, rpsI, rpsJ, rpsK, rpsL, rpsM, rpsN, rpsO, rpsP, rpsQ, rpsR, rpsS, rpsT, rpsU_R

131. T_RPIAR
   219 amino acid + 657 ATP -> Ribose-5-phosphate isomerase A + 219 AMP + 219 Pyrophosphate + 438 ADP + 438 Phosphate (inorganic)  (cytosol)
   Genes: rplA, rplB, rplC, rplD, rplE, rplF, rplI, rplJ, rplK, rplL, rplM, rplN, rplO, rplP, rplQ, rplR, rplS, rplT, rplU, rplV, rplW, rplX, rplY, rpmA, rpmB, rpmC, rpmD, rpmE, rpmF, rpmG, rpmH, rpmI, rpmJ, rpsA, rpsB, rpsC, rpsD, rpsE, rpsF, rpsG, rpsH, rpsI, rpsJ, rpsK, rpsL, rpsM, rpsN, rpsO, rpsP, rpsQ, rpsR, rpsS, rpsT, rpsU_R

132. T_RPIBR
   149 amino acid + 447 ATP -> Ribose-5-phosphate isomerase B + 149 AMP + 149 Pyrophosphate + 298 ADP + 298 Phosphate (inorganic)  (cytosol)
   Genes: rplA, rplB, rplC, rplD, rplE, rplF, rplI, rplJ, rplK, rplL, rplM, rplN, rplO, rplP, rplQ, rplR, rplS, rplT, rplU, rplV, rplW, rplX, rplY, rpmA, rpmB, rpmC, rpmD, rpmE, rpmF, rpmG, rpmH, rpmI, rpmJ, rpsA, rpsB, rpsC, rpsD, rpsE, rpsF, rpsG, rpsH, rpsI, rpsJ, rpsK, rpsL, rpsM, rpsN, rpsO, rpsP, rpsQ, rpsR, rpsS, rpsT, rpsU_R

133. T_SDHA1
   1070 amino acid + 3210 ATP -> Succinate dehydrogenase + 1070 AMP + 1070 Pyrophosphate + 2140 ADP + 2140 Phosphate (inorganic)  (cytosol)
   Genes: rplA, rplB, rplC, rplD, rplE, rplF, rplI, rplJ, rplK, rplL, rplM, rplN, rplO, rplP, rplQ, rplR, rplS, rplT, rplU, rplV, rplW, rplX, rplY, rpmA, rpmB, rpmC, rpmD, rpmE, rpmF, rpmG, rpmH, rpmI, rpmJ, rpsA, rpsB, rpsC, rpsD, rpsE, rpsF, rpsG, rpsH, rpsI, rpsJ, rpsK, rpsL, rpsM, rpsN, rpsO, rpsP, rpsQ, rpsR, rpsS, rpsT, rpsU_R

134. T_SDHA2
   1070 amino acid + 3210 ATP -> Succinate dehydrogenase complex + 1070 AMP + 1070 Pyrophosphate + 2140 ADP + 2140 Phosphate (inorganic)  (cytosol)
   Genes: rplA, rplB, rplC, rplD, rplE, rplF, rplI, rplJ, rplK, rplL, rplM, rplN, rplO, rplP, rplQ, rplR, rplS, rplT, rplU, rplV, rplW, rplX, rplY, rpmA, rpmB, rpmC, rpmD, rpmE, rpmF, rpmG, rpmH, rpmI, rpmJ, rpsA, rpsB, rpsC, rpsD, rpsE, rpsF, rpsG, rpsH, rpsI, rpsJ, rpsK, rpsL, rpsM, rpsN, rpsO, rpsP, rpsQ, rpsR, rpsS, rpsT, rpsU_R

135. T_SFCA
   565 amino acid + 1695 ATP -> Malic enzyme (NAD) + 565 AMP + 565 Pyrophosphate + 1130 ADP + 1130 Phosphate (inorganic)  (cytosol)
   Genes: rplA, rplB, rplC, rplD, rplE, rplF, rplI, rplJ, rplK, rplL, rplM, rplN, rplO, rplP, rplQ, rplR, rplS, rplT, rplU, rplV, rplW, rplX, rplY, rpmA, rpmB, rpmC, rpmD, rpmE, rpmF, rpmG, rpmH, rpmI, rpmJ, rpsA, rpsB, rpsC, rpsD, rpsE, rpsF, rpsG, rpsH, rpsI, rpsJ, rpsK, rpsL, rpsM, rpsN, rpsO, rpsP, rpsQ, rpsR, rpsS, rpsT, rpsU_R

136. T_SUCA
   1812 amino acid + 5436 ATP -> 2-Ketoglutarate dehyrogenase + 1812 AMP + 1812 Pyrophosphate + 3624 ADP + 3624 Phosphate (inorganic)  (cytosol)
   Genes: rplA, rplB, rplC, rplD, rplE, rplF, rplI, rplJ, rplK, rplL, rplM, rplN, rplO, rplP, rplQ, rplR, rplS, rplT, rplU, rplV, rplW, rplX, rplY, rpmA, rpmB, rpmC, rpmD, rpmE, rpmF, rpmG, rpmH, rpmI, rpmJ, rpsA, rpsB, rpsC, rpsD, rpsE, rpsF, rpsG, rpsH, rpsI, rpsJ, rpsK, rpsL, rpsM, rpsN, rpsO, rpsP, rpsQ, rpsR, rpsS, rpsT, rpsU_R

137. T_SUCCR
   677 amino acid + 2031 ATP -> Succinyl-CoA synthetase + 677 AMP + 677 Pyrophosphate + 1354 ADP + 1354 Phosphate (inorganic)  (cytosol)
   Genes: rplA, rplB, rplC, rplD, rplE, rplF, rplI, rplJ, rplK, rplL, rplM, rplN, rplO, rplP, rplQ, rplR, rplS, rplT, rplU, rplV, rplW, rplX, rplY, rpmA, rpmB, rpmC, rpmD, rpmE, rpmF, rpmG, rpmH, rpmI, rpmJ, rpsA, rpsB, rpsC, rpsD, rpsE, rpsF, rpsG, rpsH, rpsI, rpsJ, rpsK, rpsL, rpsM, rpsN, rpsO, rpsP, rpsQ, rpsR, rpsS, rpsT, rpsU_R

138. T_TALAR
   316 amino acid + 948 ATP -> Transaldolase A + 316 AMP + 316 Pyrophosphate + 632 ADP + 632 Phosphate (inorganic)  (cytosol)
   Genes: rplA, rplB, rplC, rplD, rplE, rplF, rplI, rplJ, rplK, rplL, rplM, rplN, rplO, rplP, rplQ, rplR, rplS, rplT, rplU, rplV, rplW, rplX, rplY, rpmA, rpmB, rpmC, rpmD, rpmE, rpmF, rpmG, rpmH, rpmI, rpmJ, rpsA, rpsB, rpsC, rpsD, rpsE, rpsF, rpsG, rpsH, rpsI, rpsJ, rpsK, rpsL, rpsM, rpsN, rpsO, rpsP, rpsQ, rpsR, rpsS, rpsT, rpsU_R

139. T_TALBR
   317 amino acid + 951 ATP -> Transaldolase B + 317 AMP + 317 Pyrophosphate + 634 ADP + 634 Phosphate (inorganic)  (cytosol)
   Genes: rplA, rplB, rplC, rplD, rplE, rplF, rplI, rplJ, rplK, rplL, rplM, rplN, rplO, rplP, rplQ, rplR, rplS, rplT, rplU, rplV, rplW, rplX, rplY, rpmA, rpmB, rpmC, rpmD, rpmE, rpmF, rpmG, rpmH, rpmI, rpmJ, rpsA, rpsB, rpsC, rpsD, rpsE, rpsF, rpsG, rpsH, rpsI, rpsJ, rpsK, rpsL, rpsM, rpsN, rpsO, rpsP, rpsQ, rpsR, rpsS, rpsT, rpsU_R

140. T_TKTA1R
   663 amino acid + 1989 ATP -> Transketolase I + 663 AMP + 663 Pyrophosphate + 1326 ADP + 1326 Phosphate (inorganic)  (cytosol)
   Genes: rplA, rplB, rplC, rplD, rplE, rplF, rplI, rplJ, rplK, rplL, rplM, rplN, rplO, rplP, rplQ, rplR, rplS, rplT, rplU, rplV, rplW, rplX, rplY, rpmA, rpmB, rpmC, rpmD, rpmE, rpmF, rpmG, rpmH, rpmI, rpmJ, rpsA, rpsB, rpsC, rpsD, rpsE, rpsF, rpsG, rpsH, rpsI, rpsJ, rpsK, rpsL, rpsM, rpsN, rpsO, rpsP, rpsQ, rpsR, rpsS, rpsT, rpsU_R

141. T_TKTA2R
   663 amino acid + 1989 ATP -> Transketolase I + 663 AMP + 663 Pyrophosphate + 1326 ADP + 1326 Phosphate (inorganic)  (cytosol)
   Genes: rplA, rplB, rplC, rplD, rplE, rplF, rplI, rplJ, rplK, rplL, rplM, rplN, rplO, rplP, rplQ, rplR, rplS, rplT, rplU, rplV, rplW, rplX, rplY, rpmA, rpmB, rpmC, rpmD, rpmE, rpmF, rpmG, rpmH, rpmI, rpmJ, rpsA, rpsB, rpsC, rpsD, rpsE, rpsF, rpsG, rpsH, rpsI, rpsJ, rpsK, rpsL, rpsM, rpsN, rpsO, rpsP, rpsQ, rpsR, rpsS, rpsT, rpsU_R

142. T_TKTB1R
   667 amino acid + 2001 ATP -> Transketolase II + 667 AMP + 667 Pyrophosphate + 1334 ADP + 1334 Phosphate (inorganic)  (cytosol)
   Genes: rplA, rplB, rplC, rplD, rplE, rplF, rplI, rplJ, rplK, rplL, rplM, rplN, rplO, rplP, rplQ, rplR, rplS, rplT, rplU, rplV, rplW, rplX, rplY, rpmA, rpmB, rpmC, rpmD, rpmE, rpmF, rpmG, rpmH, rpmI, rpmJ, rpsA, rpsB, rpsC, rpsD, rpsE, rpsF, rpsG, rpsH, rpsI, rpsJ, rpsK, rpsL, rpsM, rpsN, rpsO, rpsP, rpsQ, rpsR, rpsS, rpsT, rpsU_R

143. T_TKTB2R
   667 amino acid + 2001 ATP -> Transketolase II + 667 AMP + 667 Pyrophosphate + 1334 ADP + 1334 Phosphate (inorganic)  (cytosol)
   Genes: rplA, rplB, rplC, rplD, rplE, rplF, rplI, rplJ, rplK, rplL, rplM, rplN, rplO, rplP, rplQ, rplR, rplS, rplT, rplU, rplV, rplW, rplX, rplY, rpmA, rpmB, rpmC, rpmD, rpmE, rpmF, rpmG, rpmH, rpmI, rpmJ, rpsA, rpsB, rpsC, rpsD, rpsE, rpsF, rpsG, rpsH, rpsI, rpsJ, rpsK, rpsL, rpsM, rpsN, rpsO, rpsP, rpsQ, rpsR, rpsS, rpsT, rpsU_R

144. T_TPIAR
   255 amino acid + 765 ATP -> Triosphosphate Isomerase + 255 AMP + 255 Pyrophosphate + 510 ADP + 510 Phosphate (inorganic)  (cytosol)
   Genes: rplA, rplB, rplC, rplD, rplE, rplF, rplI, rplJ, rplK, rplL, rplM, rplN, rplO, rplP, rplQ, rplR, rplS, rplT, rplU, rplV, rplW, rplX, rplY, rpmA, rpmB, rpmC, rpmD, rpmE, rpmF, rpmG, rpmH, rpmI, rpmJ, rpsA, rpsB, rpsC, rpsD, rpsE, rpsF, rpsG, rpsH, rpsI, rpsJ, rpsK, rpsL, rpsM, rpsN, rpsO, rpsP, rpsQ, rpsR, rpsS, rpsT, rpsU_R

145. T_ZWFR
   491 amino acid + 1473 ATP -> Glucose 6-phosphate-1-dehydrogenase + 491 AMP + 491 Pyrophosphate + 982 ADP + 982 Phosphate (inorganic)  (cytosol)
   Genes: rplA, rplB, rplC, rplD, rplE, rplF, rplI, rplJ, rplK, rplL, rplM, rplN, rplO, rplP, rplQ, rplR, rplS, rplT, rplU, rplV, rplW, rplX, rplY, rpmA, rpmB, rpmC, rpmD, rpmE, rpmF, rpmG, rpmH, rpmI, rpmJ, rpsA, rpsB, rpsC, rpsD, rpsE, rpsF, rpsG, rpsH, rpsI, rpsJ, rpsK, rpsL, rpsM, rpsN, rpsO, rpsP, rpsQ, rpsR, rpsS, rpsT, rpsU_R

146. T_FORUPR
   285 amino acid + 855 ATP -> Formate transport + 285 AMP + 285 Pyrophosphate + 570 ADP + 570 Phosphate (inorganic)  (cytosol)
   Genes: rplA, rplB, rplC, rplD, rplE, rplF, rplI, rplJ, rplK, rplL, rplM, rplN, rplO, rplP, rplQ, rplR, rplS, rplT, rplU, rplV, rplW, rplX, rplY, rpmA, rpmB, rpmC, rpmD, rpmE, rpmF, rpmG, rpmH, rpmI, rpmJ, rpsA, rpsB, rpsC, rpsD, rpsE, rpsF, rpsG, rpsH, rpsI, rpsJ, rpsK, rpsL, rpsM, rpsN, rpsO, rpsP, rpsQ, rpsR, rpsS, rpsT, rpsU_R

147. T_GLCPTS
   1306 amino acid + 3918 ATP -> Glucose transport + 1306 AMP + 1306 Pyrophosphate + 2612 ADP + 2612 Phosphate (inorganic)  (cytosol)
   Genes: rplA, rplB, rplC, rplD, rplE, rplF, rplI, rplJ, rplK, rplL, rplM, rplN, rplO, rplP, rplQ, rplR, rplS, rplT, rplU, rplV, rplW, rplX, rplY, rpmA, rpmB, rpmC, rpmD, rpmE, rpmF, rpmG, rpmH, rpmI, rpmJ, rpsA, rpsB, rpsC, rpsD, rpsE, rpsF, rpsG, rpsH, rpsI, rpsJ, rpsK, rpsL, rpsM, rpsN, rpsO, rpsP, rpsQ, rpsR, rpsS, rpsT, rpsU_R

148. T_GLCUP
   464 amino acid + 1392 ATP -> Glucose transport (low affinity) + 464 AMP + 464 Pyrophosphate + 928 ADP + 928 Phosphate (inorganic)  (cytosol)
   Genes: rplA, rplB, rplC, rplD, rplE, rplF, rplI, rplJ, rplK, rplL, rplM, rplN, rplO, rplP, rplQ, rplR, rplS, rplT, rplU, rplV, rplW, rplX, rplY, rpmA, rpmB, rpmC, rpmD, rpmE, rpmF, rpmG, rpmH, rpmI, rpmJ, rpsA, rpsB, rpsC, rpsD, rpsE, rpsF, rpsG, rpsH, rpsI, rpsJ, rpsK, rpsL, rpsM, rpsN, rpsO, rpsP, rpsQ, rpsR, rpsS, rpsT, rpsU_R

149. T_GLUPR
   281 amino acid + 843 ATP -> Glycerol transporter + 281 AMP + 281 Pyrophosphate + 562 ADP + 562 Phosphate (inorganic)  (cytosol)
   Genes: rplA, rplB, rplC, rplD, rplE, rplF, rplI, rplJ, rplK, rplL, rplM, rplN, rplO, rplP, rplQ, rplR, rplS, rplT, rplU, rplV, rplW, rplX, rplY, rpmA, rpmB, rpmC, rpmD, rpmE, rpmF, rpmG, rpmH, rpmI, rpmJ, rpsA, rpsB, rpsC, rpsD, rpsE, rpsF, rpsG, rpsH, rpsI, rpsJ, rpsK, rpsL, rpsM, rpsN, rpsO, rpsP, rpsQ, rpsR, rpsS, rpsT, rpsU_R

150. T_LACYR
   417 amino acid + 1251 ATP -> Lactose permease + 417 AMP + 417 Pyrophosphate + 834 ADP + 834 Phosphate (inorganic)  (cytosol)
   Genes: rplA, rplB, rplC, rplD, rplE, rplF, rplI, rplJ, rplK, rplL, rplM, rplN, rplO, rplP, rplQ, rplR, rplS, rplT, rplU, rplV, rplW, rplX, rplY, rpmA, rpmB, rpmC, rpmD, rpmE, rpmF, rpmG, rpmH, rpmI, rpmJ, rpsA, rpsB, rpsC, rpsD, rpsE, rpsF, rpsG, rpsH, rpsI, rpsJ, rpsK, rpsL, rpsM, rpsN, rpsO, rpsP, rpsQ, rpsR, rpsS, rpsT, rpsU_R

151. T_PIUP2R
   998 amino acid + 2994 ATP -> Phosphate transport + 998 AMP + 998 Pyrophosphate + 1996 ADP + 1996 Phosphate (inorganic)  (cytosol)
   Genes: rplA, rplB, rplC, rplD, rplE, rplF, rplI, rplJ, rplK, rplL, rplM, rplN, rplO, rplP, rplQ, rplR, rplS, rplT, rplU, rplV, rplW, rplX, rplY, rpmA, rpmB, rpmC, rpmD, rpmE, rpmF, rpmG, rpmH, rpmI, rpmJ, rpsA, rpsB, rpsC, rpsD, rpsE, rpsF, rpsG, rpsH, rpsI, rpsJ, rpsK, rpsL, rpsM, rpsN, rpsO, rpsP, rpsQ, rpsR, rpsS, rpsT, rpsU_R

152. T_RIBUPR
   1257 amino acid + 3771 ATP -> Ribose transport + 1257 AMP + 1257 Pyrophosphate + 2514 ADP + 2514 Phosphate (inorganic)  (cytosol)
   Genes: rplA, rplB, rplC, rplD, rplE, rplF, rplI, rplJ, rplK, rplL, rplM, rplN, rplO, rplP, rplQ, rplR, rplS, rplT, rplU, rplV, rplW, rplX, rplY, rpmA, rpmB, rpmC, rpmD, rpmE, rpmF, rpmG, rpmH, rpmI, rpmJ, rpsA, rpsB, rpsC, rpsD, rpsE, rpsF, rpsG, rpsH, rpsI, rpsJ, rpsK, rpsL, rpsM, rpsN, rpsO, rpsP, rpsQ, rpsR, rpsS, rpsT, rpsU_R

153. T_DCTAR
   428 amino acid + 1284 ATP -> Succinate transport + 428 AMP + 428 Pyrophosphate + 856 ADP + 856 Phosphate (inorganic)  (cytosol)
   Genes: rplA, rplB, rplC, rplD, rplE, rplF, rplI, rplJ, rplK, rplL, rplM, rplN, rplO, rplP, rplQ, rplR, rplS, rplT, rplU, rplV, rplW, rplX, rplY, rpmA, rpmB, rpmC, rpmD, rpmE, rpmF, rpmG, rpmH, rpmI, rpmJ, rpsA, rpsB, rpsC, rpsD, rpsE, rpsF, rpsG, rpsH, rpsI, rpsJ, rpsK, rpsL, rpsM, rpsN, rpsO, rpsP, rpsQ, rpsR, rpsS, rpsT, rpsU_R

154. T_DCUAR
   433 amino acid + 1299 ATP -> Succinate transport + 433 AMP + 433 Pyrophosphate + 866 ADP + 866 Phosphate (inorganic)  (cytosol)
   Genes: rplA, rplB, rplC, rplD, rplE, rplF, rplI, rplJ, rplK, rplL, rplM, rplN, rplO, rplP, rplQ, rplR, rplS, rplT, rplU, rplV, rplW, rplX, rplY, rpmA, rpmB, rpmC, rpmD, rpmE, rpmF, rpmG, rpmH, rpmI, rpmJ, rpsA, rpsB, rpsC, rpsD, rpsE, rpsF, rpsG, rpsH, rpsI, rpsJ, rpsK, rpsL, rpsM, rpsN, rpsO, rpsP, rpsQ, rpsR, rpsS, rpsT, rpsU_R

155. T_DCUBR
   446 amino acid + 1338 ATP -> Succinate transport + 446 AMP + 446 Pyrophosphate + 892 ADP + 892 Phosphate (inorganic)  (cytosol)
   Genes: rplA, rplB, rplC, rplD, rplE, rplF, rplI, rplJ, rplK, rplL, rplM, rplN, rplO, rplP, rplQ, rplR, rplS, rplT, rplU, rplV, rplW, rplX, rplY, rpmA, rpmB, rpmC, rpmD, rpmE, rpmF, rpmG, rpmH, rpmI, rpmJ, rpsA, rpsB, rpsC, rpsD, rpsE, rpsF, rpsG, rpsH, rpsI, rpsJ, rpsK, rpsL, rpsM, rpsN, rpsO, rpsP, rpsQ, rpsR, rpsS, rpsT, rpsU_R

156. T_DCUC
   461 amino acid + 1383 ATP -> Succinate efflux + 461 AMP + 461 Pyrophosphate + 922 ADP + 922 Phosphate (inorganic)  (cytosol)
   Genes: rplA, rplB, rplC, rplD, rplE, rplF, rplI, rplJ, rplK, rplL, rplM, rplN, rplO, rplP, rplQ, rplR, rplS, rplT, rplU, rplV, rplW, rplX, rplY, rpmA, rpmB, rpmC, rpmD, rpmE, rpmF, rpmG, rpmH, rpmI, rpmJ, rpsA, rpsB, rpsC, rpsD, rpsE, rpsF, rpsG, rpsH, rpsI, rpsJ, rpsK, rpsL, rpsM, rpsN, rpsO, rpsP, rpsQ, rpsR, rpsS, rpsT, rpsU_R

157. T_arcA
   238 amino acid + 714 ATP -> Aerobic/Anaerobic response regulator + 238 AMP + 238 Pyrophosphate + 476 ADP + 476 Phosphate (inorganic)  (cytosol)
   Genes: rplA, rplB, rplC, rplD, rplE, rplF, rplI, rplJ, rplK, rplL, rplM, rplN, rplO, rplP, rplQ, rplR, rplS, rplT, rplU, rplV, rplW, rplX, rplY, rpmA, rpmB, rpmC, rpmD, rpmE, rpmF, rpmG, rpmH, rpmI, rpmJ, rpsA, rpsB, rpsC, rpsD, rpsE, rpsF, rpsG, rpsH, rpsI, rpsJ, rpsK, rpsL, rpsM, rpsN, rpsO, rpsP, rpsQ, rpsR, rpsS, rpsT, rpsU_R

158. T_cra
   334 amino acid + 1002 ATP -> Catabolite activator protein + 334 AMP + 334 Pyrophosphate + 668 ADP + 668 Phosphate (inorganic)  (cytosol)
   Genes: rplA, rplB, rplC, rplD, rplE, rplF, rplI, rplJ, rplK, rplL, rplM, rplN, rplO, rplP, rplQ, rplR, rplS, rplT, rplU, rplV, rplW, rplX, rplY, rpmA, rpmB, rpmC, rpmD, rpmE, rpmF, rpmG, rpmH, rpmI, rpmJ, rpsA, rpsB, rpsC, rpsD, rpsE, rpsF, rpsG, rpsH, rpsI, rpsJ, rpsK, rpsL, rpsM, rpsN, rpsO, rpsP, rpsQ, rpsR, rpsS, rpsT, rpsU_R

159. T_crp
   210 amino acid + 630 ATP -> Catabolite repressor protein + 210 AMP + 210 Pyrophosphate + 420 ADP + 420 Phosphate (inorganic)  (cytosol)
   Genes: rplA, rplB, rplC, rplD, rplE, rplF, rplI, rplJ, rplK, rplL, rplM, rplN, rplO, rplP, rplQ, rplR, rplS, rplT, rplU, rplV, rplW, rplX, rplY, rpmA, rpmB, rpmC, rpmD, rpmE, rpmF, rpmG, rpmH, rpmI, rpmJ, rpsA, rpsB, rpsC, rpsD, rpsE, rpsF, rpsG, rpsH, rpsI, rpsJ, rpsK, rpsL, rpsM, rpsN, rpsO, rpsP, rpsQ, rpsR, rpsS, rpsT, rpsU_R

160. T_dcuR
   239 amino acid + 717 ATP -> Dicarboxylate response regulator + 239 AMP + 239 Pyrophosphate + 478 ADP + 478 Phosphate (inorganic)  (cytosol)
   Genes: rplA, rplB, rplC, rplD, rplE, rplF, rplI, rplJ, rplK, rplL, rplM, rplN, rplO, rplP, rplQ, rplR, rplS, rplT, rplU, rplV, rplW, rplX, rplY, rpmA, rpmB, rpmC, rpmD, rpmE, rpmF, rpmG, rpmH, rpmI, rpmJ, rpsA, rpsB, rpsC, rpsD, rpsE, rpsF, rpsG, rpsH, rpsI, rpsJ, rpsK, rpsL, rpsM, rpsN, rpsO, rpsP, rpsQ, rpsR, rpsS, rpsT, rpsU_R

161. T_dcuS
   543 amino acid + 1629 ATP -> Dicarboxylate response sensor + 543 AMP + 543 Pyrophosphate + 1086 ADP + 1086 Phosphate (inorganic)  (cytosol)
   Genes: rplA, rplB, rplC, rplD, rplE, rplF, rplI, rplJ, rplK, rplL, rplM, rplN, rplO, rplP, rplQ, rplR, rplS, rplT, rplU, rplV, rplW, rplX, rplY, rpmA, rpmB, rpmC, rpmD, rpmE, rpmF, rpmG, rpmH, rpmI, rpmJ, rpsA, rpsB, rpsC, rpsD, rpsE, rpsF, rpsG, rpsH, rpsI, rpsJ, rpsK, rpsL, rpsM, rpsN, rpsO, rpsP, rpsQ, rpsR, rpsS, rpsT, rpsU_R

162. T_fadR
   239 amino acid + 717 ATP -> Fatty acid/Acetate response regulator + 239 AMP + 239 Pyrophosphate + 478 ADP + 478 Phosphate (inorganic)  (cytosol)
   Genes: rplA, rplB, rplC, rplD, rplE, rplF, rplI, rplJ, rplK, rplL, rplM, rplN, rplO, rplP, rplQ, rplR, rplS, rplT, rplU, rplV, rplW, rplX, rplY, rpmA, rpmB, rpmC, rpmD, rpmE, rpmF, rpmG, rpmH, rpmI, rpmJ, rpsA, rpsB, rpsC, rpsD, rpsE, rpsF, rpsG, rpsH, rpsI, rpsJ, rpsK, rpsL, rpsM, rpsN, rpsO, rpsP, rpsQ, rpsR, rpsS, rpsT, rpsU_R

163. T_fnr
   250 amino acid + 750 ATP -> Aerobic/Anaerobic response regulator + 250 AMP + 250 Pyrophosphate + 500 ADP + 500 Phosphate (inorganic)  (cytosol)
   Genes: rplA, rplB, rplC, rplD, rplE, rplF, rplI, rplJ, rplK, rplL, rplM, rplN, rplO, rplP, rplQ, rplR, rplS, rplT, rplU, rplV, rplW, rplX, rplY, rpmA, rpmB, rpmC, rpmD, rpmE, rpmF, rpmG, rpmH, rpmI, rpmJ, rpsA, rpsB, rpsC, rpsD, rpsE, rpsF, rpsG, rpsH, rpsI, rpsJ, rpsK, rpsL, rpsM, rpsN, rpsO, rpsP, rpsQ, rpsR, rpsS, rpsT, rpsU_R

164. T_galR
   343 amino acid + 1029 ATP -> Galactose operon repressor + 343 AMP + 343 Pyrophosphate + 686 ADP + 686 Phosphate (inorganic)  (cytosol)
   Genes: rplA, rplB, rplC, rplD, rplE, rplF, rplI, rplJ, rplK, rplL, rplM, rplN, rplO, rplP, rplQ, rplR, rplS, rplT, rplU, rplV, rplW, rplX, rplY, rpmA, rpmB, rpmC, rpmD, rpmE, rpmF, rpmG, rpmH, rpmI, rpmJ, rpsA, rpsB, rpsC, rpsD, rpsE, rpsF, rpsG, rpsH, rpsI, rpsJ, rpsK, rpsL, rpsM, rpsN, rpsO, rpsP, rpsQ, rpsR, rpsS, rpsT, rpsU_R

165. T_galS
   346 amino acid + 1038 ATP -> Galactose operon repressor + 346 AMP + 346 Pyrophosphate + 692 ADP + 692 Phosphate (inorganic)  (cytosol)
   Genes: rplA, rplB, rplC, rplD, rplE, rplF, rplI, rplJ, rplK, rplL, rplM, rplN, rplO, rplP, rplQ, rplR, rplS, rplT, rplU, rplV, rplW, rplX, rplY, rpmA, rpmB, rpmC, rpmD, rpmE, rpmF, rpmG, rpmH, rpmI, rpmJ, rpsA, rpsB, rpsC, rpsD, rpsE, rpsF, rpsG, rpsH, rpsI, rpsJ, rpsK, rpsL, rpsM, rpsN, rpsO, rpsP, rpsQ, rpsR, rpsS, rpsT, rpsU_R

166. T_glpR
   252 amino acid + 756 ATP -> Glycerol response regulator + 252 AMP + 252 Pyrophosphate + 504 ADP + 504 Phosphate (inorganic)  (cytosol)
   Genes: rplA, rplB, rplC, rplD, rplE, rplF, rplI, rplJ, rplK, rplL, rplM, rplN, rplO, rplP, rplQ, rplR, rplS, rplT, rplU, rplV, rplW, rplX, rplY, rpmA, rpmB, rpmC, rpmD, rpmE, rpmF, rpmG, rpmH, rpmI, rpmJ, rpsA, rpsB, rpsC, rpsD, rpsE, rpsF, rpsG, rpsH, rpsI, rpsJ, rpsK, rpsL, rpsM, rpsN, rpsO, rpsP, rpsQ, rpsR, rpsS, rpsT, rpsU_R

167. T_iclR
   274 amino acid + 822 ATP -> Fatty acid/Acetate response regulator + 274 AMP + 274 Pyrophosphate + 548 ADP + 548 Phosphate (inorganic)  (cytosol)
   Genes: rplA, rplB, rplC, rplD, rplE, rplF, rplI, rplJ, rplK, rplL, rplM, rplN, rplO, rplP, rplQ, rplR, rplS, rplT, rplU, rplV, rplW, rplX, rplY, rpmA, rpmB, rpmC, rpmD, rpmE, rpmF, rpmG, rpmH, rpmI, rpmJ, rpsA, rpsB, rpsC, rpsD, rpsE, rpsF, rpsG, rpsH, rpsI, rpsJ, rpsK, rpsL, rpsM, rpsN, rpsO, rpsP, rpsQ, rpsR, rpsS, rpsT, rpsU_R

168. T_lacI
   360 amino acid + 1080 ATP -> Lactose operon repressor + 360 AMP + 360 Pyrophosphate + 720 ADP + 720 Phosphate (inorganic)  (cytosol)
   Genes: rplA, rplB, rplC, rplD, rplE, rplF, rplI, rplJ, rplK, rplL, rplM, rplN, rplO, rplP, rplQ, rplR, rplS, rplT, rplU, rplV, rplW, rplX, rplY, rpmA, rpmB, rpmC, rpmD, rpmE, rpmF, rpmG, rpmH, rpmI, rpmJ, rpsA, rpsB, rpsC, rpsD, rpsE, rpsF, rpsG, rpsH, rpsI, rpsJ, rpsK, rpsL, rpsM, rpsN, rpsO, rpsP, rpsQ, rpsR, rpsS, rpsT, rpsU_R

169. T_mlc
   406 amino acid + 1218 ATP -> Glucose response regulator + 406 AMP + 406 Pyrophosphate + 812 ADP + 812 Phosphate (inorganic)  (cytosol)
   Genes: rplA, rplB, rplC, rplD, rplE, rplF, rplI, rplJ, rplK, rplL, rplM, rplN, rplO, rplP, rplQ, rplR, rplS, rplT, rplU, rplV, rplW, rplX, rplY, rpmA, rpmB, rpmC, rpmD, rpmE, rpmF, rpmG, rpmH, rpmI, rpmJ, rpsA, rpsB, rpsC, rpsD, rpsE, rpsF, rpsG, rpsH, rpsI, rpsJ, rpsK, rpsL, rpsM, rpsN, rpsO, rpsP, rpsQ, rpsR, rpsS, rpsT, rpsU_R

170. T_pdhR
   254 amino acid + 762 ATP -> Pyruvate response regulator + 254 AMP + 254 Pyrophosphate + 508 ADP + 508 Phosphate (inorganic)  (cytosol)
   Genes: rplA, rplB, rplC, rplD, rplE, rplF, rplI, rplJ, rplK, rplL, rplM, rplN, rplO, rplP, rplQ, rplR, rplS, rplT, rplU, rplV, rplW, rplX, rplY, rpmA, rpmB, rpmC, rpmD, rpmE, rpmF, rpmG, rpmH, rpmI, rpmJ, rpsA, rpsB, rpsC, rpsD, rpsE, rpsF, rpsG, rpsH, rpsI, rpsJ, rpsK, rpsL, rpsM, rpsN, rpsO, rpsP, rpsQ, rpsR, rpsS, rpsT, rpsU_R

171. T_rbsR
   330 amino acid + 990 ATP -> Ribose response regulator + 330 AMP + 330 Pyrophosphate + 660 ADP + 660 Phosphate (inorganic)  (cytosol)
   Genes: rplA, rplB, rplC, rplD, rplE, rplF, rplI, rplJ, rplK, rplL, rplM, rplN, rplO, rplP, rplQ, rplR, rplS, rplT, rplU, rplV, rplW, rplX, rplY, rpmA, rpmB, rpmC, rpmD, rpmE, rpmF, rpmG, rpmH, rpmI, rpmJ, rpsA, rpsB, rpsC, rpsD, rpsE, rpsF, rpsG, rpsH, rpsI, rpsJ, rpsK, rpsL, rpsM, rpsN, rpsO, rpsP, rpsQ, rpsR, rpsS, rpsT, rpsU_R

172. T_rpiR
   296 amino acid + 888 ATP -> Ribose response regulator + 296 AMP + 296 Pyrophosphate + 592 ADP + 592 Phosphate (inorganic)  (cytosol)
   Genes: rplA, rplB, rplC, rplD, rplE, rplF, rplI, rplJ, rplK, rplL, rplM, rplN, rplO, rplP, rplQ, rplR, rplS, rplT, rplU, rplV, rplW, rplX, rplY, rpmA, rpmB, rpmC, rpmD, rpmE, rpmF, rpmG, rpmH, rpmI, rpmJ, rpsA, rpsB, rpsC, rpsD, rpsE, rpsF, rpsG, rpsH, rpsI, rpsJ, rpsK, rpsL, rpsM, rpsN, rpsO, rpsP, rpsQ, rpsR, rpsS, rpsT, rpsU_R

173. T_ASPT
   478 amino acid + 1434 ATP -> L-aspartase + 478 AMP + 478 Pyrophosphate + 956 ADP + 956 Phosphate (inorganic)  (cytosol)
   Genes: rplA, rplB, rplC, rplD, rplE, rplF, rplI, rplJ, rplK, rplL, rplM, rplN, rplO, rplP, rplQ, rplR, rplS, rplT, rplU, rplV, rplW, rplX, rplY, rpmA, rpmB, rpmC, rpmD, rpmE, rpmF, rpmG, rpmH, rpmI, rpmJ, rpsA, rpsB, rpsC, rpsD, rpsE, rpsF, rpsG, rpsH, rpsI, rpsJ, rpsK, rpsL, rpsM, rpsN, rpsO, rpsP, rpsQ, rpsR, rpsS, rpsT, rpsU_R

174. T_R
   7132 amino acid + 21396 ATP -> Ribosome + 7132 AMP + 7132 Pyrophosphate + 14264 ADP + 14264 Phosphate (inorganic)  (cytosol)
   Genes: rplA, rplB, rplC, rplD, rplE, rplF, rplI, rplJ, rplK, rplL, rplM, rplN, rplO, rplP, rplQ, rplR, rplS, rplT, rplU, rplV, rplW, rplX, rplY, rpmA, rpmB, rpmC, rpmD, rpmE, rpmF, rpmG, rpmH, rpmI, rpmJ, rpsA, rpsB, rpsC, rpsD, rpsE, rpsF, rpsG, rpsH, rpsI, rpsJ, rpsK, rpsL, rpsM, rpsN, rpsO, rpsP, rpsQ, rpsR, rpsS, rpsT, rpsU_R

175. T_Quota_protein
   453.5 amino acid + 1360.5 ATP -> Quota_protein + 453.5 AMP + 453.5 Pyrophosphate + 907 ADP + 907 Phosphate (inorganic)  (cytosol)
   Genes: rplA, rplB, rplC, rplD, rplE, rplF, rplI, rplJ, rplK, rplL, rplM, rplN, rplO, rplP, rplQ, rplR, rplS, rplT, rplU, rplV, rplW, rplX, rplY, rpmA, rpmB, rpmC, rpmD, rpmE, rpmF, rpmG, rpmH, rpmI, rpmJ, rpsA, rpsB, rpsC, rpsD, rpsE, rpsF, rpsG, rpsH, rpsI, rpsJ, rpsK, rpsL, rpsM, rpsN, rpsO, rpsP, rpsQ, rpsR, rpsS, rpsT, rpsU_R

176. Maintenance
   ATP -> ADP + Phosphate (inorganic)  (cytosol)